Vitamin B2 metabolism in Cellulosimicrobium cellulans J36
Subsystem of AGORA 1.03 Cellulosimicrobium cellulans J36, a genome-scale metabolic model of Cellulosimicrobium cellulans J36. It holds 9 reactions and 9 genes.

reaction | equation | compartment | EC | gene rule | PMID
3,4-Dihydroxy-2-butanone-4-phosphate synthase | D-ribulose 5-phosphate(2-) → 3,4-dihydroxy-2-butanone 4-phosphate + Formate + H+ | cytosol | 4.1.99.12 | g.216424.CDS.210 and g.216424.CDS.210 | -
riboflavin synthase | 4-(1-D-Ribitylamino)-5-aminouracil + 3,4-dihydroxy-2-butanone 4-phosphate → 6,7-Dimethyl-8-(1-D-ribityl)lumazine + 2 H2O + phosphate | cytosol | 2.5.1.78, 2.5.1.9 | g.216424.CDS.124 | -
flavin reductase (NAD) | H+ + NADH + Riboflavin → NAD+ + Reduced riboflavin | cytosol | 1.5.1.36, 1.5.1.41 | g.216424.CDS.1321 | -
GTP cyclohydrolase II | GTP + 3 H2O → 2,5-Diamino-6-hydroxy-4-(5-phosphoribosylamino)-pyrimidine + Formate + 2 H+ + Diphosphate | cytosol | - | g.216424.CDS.210 | -
GTP diphosphokinase | ATP + GTP → AMP + Guanosine 3-diphosphate 5-triphosphate + H+ | cytosol | 2.7.6.5 | g.216424.CDS.45 or g.216424.CDS.946 | -
5-Nucleotidase (dTMP) | H2O + NMN → phosphate + N-Ribosylnicotinamide | cytosol | 3.1.3.35, 3.1.3.5, 3.1.3.89 | g.216424.CDS.89 or g.216424.CDS.965 | -
Riboflavin Kinase | ATP + Riboflavin → ADP + FMN + H+ | cytosol | 2.7.1.26 | g.216424.CDS.1823 and g.216424.CDS.1823 | -
FMN Adenylyltransferase | ATP + FMN + H+ → FAD + Diphosphate | cytosol | 2.7.7.2 | g.216424.CDS.1823 and g.216424.CDS.1823 | -
FMN reductase | FMN + H+ + NADH → Reduced FMN + NAD+ | cytosol | 1.5.1.-, 1.5.1.36, 1.5.1.39 | g.216424.CDS.653 | -